KBase model GCF_001050475.1: Glycerolipid metabolism
Organism: Companilactobacillus ginsenosidimutans
3 reactions and 6 genes.
The model file names no subsystems; reactions are grouped by the subsystem or pathway that their identifiers have in BiGG, VMH, KEGG or MetaCyc, so a group may be only a fragment of its pathway.

1. ATP:glycerol 3-phosphotransferase, EC 2.7.1.30
   ATP + Glycerol <=> ADP + H+ + Glycerol-3-phosphate  (cytosol)
   Genes: ABM34_RS11290 and ABM34_RS11280
   KEGG R00847

2. Glycerol:NAD+ oxidoreductase, EC 1.1.1.-, 1.1.1.1, 1.1.1.21
   NAD + Glycerol <=> NADH + H+ + D-Glyceraldehyde  (cytosol)
   Genes: ABM34_RS02380 and ABM34_RS12195 and ABM34_RS12510
   KEGG R01036

3. propane-1,3-diol:NAD+ 1-oxidoreductase, EC 1.1.1.202
   NAD + 1,3-Propanediol <=> NADH + H+ + 3-Hydroxypropanal  (cytosol)
   Genes: ABM34_RS10810
   KEGG R03119

Genes: ABM34_RS11290, ABM34_RS11280, ABM34_RS02380, ABM34_RS12195, ABM34_RS12510, ABM34_RS10810